Metabolic pathways - Stenotrophomonas sp. MYb57 (part 1 of 8)
KEGG pathway stem01100
Organism: Stenotrophomonas sp. MYb57 (Prokaryotes > Bacteria > other Gammaproteobacteria > Stenotrophomonas)
Derived from the reference map by orthology, which does not show that the pathway is active here.
Class: Pathway map

[Fatty acid biosynthesis, elongation (module M00083, complete in this genome)]
(1) Acetyl-[acyl-carrier protein] + Malonyl-[acyl-carrier protein] <=> Acetoacetyl-[acp]. Acetyl-[acyl-carrier protein] + Malonyl-[acyl-carrier protein] <=> Acetoacetyl-[acp] + CO2 + Acyl-carrier protein (R04355, EC 2.3.1.179, 2.3.1.41). Catalysed by 3-oxoacyl-[acyl-carrier-protein] synthase I: CLM74_02450, CLM74_20575; 3-oxoacyl-[acyl-carrier-protein] synthase II: fabF (CLM74_04710), CLM74_20560.
(2) Acetoacetyl-[acp] <=> (3R)-3-Hydroxybutanoyl-[acyl-carrier protein]. (3R)-3-Hydroxybutanoyl-[acyl-carrier protein] + NADP+ <=> Acetoacetyl-[acp] + NADPH + H+ (R04533, EC 1.1.1.100). Catalysed by 3-oxoacyl-[acyl-carrier protein] reductase: fabG (CLM74_04700), CLM74_05655, CLM74_11905, CLM74_16275, CLM74_16335, CLM74_20195, CLM74_20565.
(3) (3R)-3-Hydroxybutanoyl-[acyl-carrier protein] <=> But-2-enoyl-[acyl-carrier protein]. (3R)-3-Hydroxybutanoyl-[acyl-carrier protein] <=> But-2-enoyl-[acyl-carrier protein] + H2O (R04428, EC 4.2.1.59). Catalysed by 3-hydroxyacyl-[acyl-carrier protein] dehydratase / trans-2-decenoyl-[acyl-carrier protein] isomerase: CLM74_02455; 3-hydroxyacyl-[acyl-carrier-protein] dehydratase: fabZ (CLM74_07185).
(4) But-2-enoyl-[acyl-carrier protein] <=> Butyryl-[acp]. Butyryl-[acp] + NAD+ <=> But-2-enoyl-[acyl-carrier protein] + NADH + H+ (R04429, EC 1.3.1.9). Catalysed by enoyl-[acyl-carrier protein] reductase / trans-2-enoyl-CoA reductase (NAD+): CLM74_09070.
(5) Butyryl-[acp] + Malonyl-[acyl-carrier protein] <=> 3-Oxohexanoyl-[acp]. Butyryl-[acp] + Malonyl-[acyl-carrier protein] <=> 3-Oxohexanoyl-[acp] + CO2 + Acyl-carrier protein (R04952, EC 2.3.1.179, 2.3.1.41). Catalysed by 3-oxoacyl-[acyl-carrier-protein] synthase I: CLM74_02450, CLM74_20575; 3-oxoacyl-[acyl-carrier-protein] synthase II: fabF, CLM74_20560.
(6) 3-Oxohexanoyl-[acp] <=> (3R)-3-Hydroxyhexanoyl-[acyl-carrier protein]. (3R)-3-Hydroxyhexanoyl-[acyl-carrier protein] + NADP+ <=> 3-Oxohexanoyl-[acp] + NADPH + H+ (R04953, EC 1.1.1.100). Catalysed by 3-oxoacyl-[acyl-carrier protein] reductase: fabG, CLM74_05655, CLM74_11905, CLM74_16275, CLM74_16335, CLM74_20195, CLM74_20565.
(7) (3R)-3-Hydroxyhexanoyl-[acyl-carrier protein] <=> trans-Hex-2-enoyl-[acp]. (3R)-3-Hydroxyhexanoyl-[acyl-carrier protein] <=> trans-Hex-2-enoyl-[acp] + H2O (R04954, EC 4.2.1.59). Catalysed by 3-hydroxyacyl-[acyl-carrier protein] dehydratase / trans-2-decenoyl-[acyl-carrier protein] isomerase: CLM74_02455; 3-hydroxyacyl-[acyl-carrier-protein] dehydratase: fabZ.
(8) trans-Hex-2-enoyl-[acp] <=> Hexanoyl-[acp]. Hexanoyl-[acp] + NAD+ <=> trans-Hex-2-enoyl-[acp] + NADH + H+ (R04955, EC 1.3.1.9). Catalysed by enoyl-[acyl-carrier protein] reductase / trans-2-enoyl-CoA reductase (NAD+): CLM74_09070.
(9) Hexanoyl-[acp] + Malonyl-[acyl-carrier protein] <=> 3-Oxooctanoyl-[acp]. Hexanoyl-[acp] + Malonyl-[acyl-carrier protein] <=> 3-Oxooctanoyl-[acp] + CO2 + Acyl-carrier protein (R04957, EC 2.3.1.179, 2.3.1.41). Catalysed by 3-oxoacyl-[acyl-carrier-protein] synthase I: CLM74_02450, CLM74_20575; 3-oxoacyl-[acyl-carrier-protein] synthase II: fabF, CLM74_20560.
(10) 3-Oxooctanoyl-[acp] <=> (3R)-3-Hydroxyoctanoyl-[acyl-carrier protein]. (3R)-3-Hydroxyoctanoyl-[acyl-carrier protein] + NADP+ <=> 3-Oxooctanoyl-[acp] + NADPH + H+ (R04536, EC 1.1.1.100). Catalysed by 3-oxoacyl-[acyl-carrier protein] reductase: fabG, CLM74_05655, CLM74_11905, CLM74_16275, CLM74_16335, CLM74_20195, CLM74_20565.
(11) (3R)-3-Hydroxyoctanoyl-[acyl-carrier protein] <=> trans-Oct-2-enoyl-[acp]. (3R)-3-Hydroxyoctanoyl-[acyl-carrier protein] <=> trans-Oct-2-enoyl-[acp] + H2O (R04537, EC 4.2.1.59). Catalysed by 3-hydroxyacyl-[acyl-carrier protein] dehydratase / trans-2-decenoyl-[acyl-carrier protein] isomerase: CLM74_02455; 3-hydroxyacyl-[acyl-carrier-protein] dehydratase: fabZ.
(12) trans-Oct-2-enoyl-[acp] <=> Octanoyl-[acp]. Octanoyl-[acp] + NAD+ <=> trans-Oct-2-enoyl-[acp] + NADH + H+ (R04958, EC 1.3.1.9). Catalysed by enoyl-[acyl-carrier protein] reductase / trans-2-enoyl-CoA reductase (NAD+): CLM74_09070.
(13) Octanoyl-[acp] + Malonyl-[acyl-carrier protein] <=> 3-Oxodecanoyl-[acp]. Octanoyl-[acp] + Malonyl-[acyl-carrier protein] <=> 3-Oxodecanoyl-[acp] + CO2 + Acyl-carrier protein (R04960, EC 2.3.1.179, 2.3.1.41). Catalysed by 3-oxoacyl-[acyl-carrier-protein] synthase I: CLM74_02450, CLM74_20575; 3-oxoacyl-[acyl-carrier-protein] synthase II: fabF, CLM74_20560.
(14) 3-Oxodecanoyl-[acp] <=> (3R)-3-Hydroxydecanoyl-[acyl-carrier protein]. (3R)-3-Hydroxydecanoyl-[acyl-carrier protein] + NADP+ <=> 3-Oxodecanoyl-[acp] + NADPH (R04534, EC 1.1.1.100). Catalysed by 3-oxoacyl-[acyl-carrier protein] reductase: fabG, CLM74_05655, CLM74_11905, CLM74_16275, CLM74_16335, CLM74_20195, CLM74_20565.
(15) (3R)-3-Hydroxydecanoyl-[acyl-carrier protein] <=> trans-Dec-2-enoyl-[acp]. (3R)-3-Hydroxydecanoyl-[acyl-carrier protein] <=> trans-Dec-2-enoyl-[acp] + H2O (R04535, EC 4.2.1.59). Catalysed by 3-hydroxyacyl-[acyl-carrier protein] dehydratase / trans-2-decenoyl-[acyl-carrier protein] isomerase: CLM74_02455; 3-hydroxyacyl-[acyl-carrier-protein] dehydratase: fabZ.
(16) trans-Dec-2-enoyl-[acp] <=> Decanoyl-[acp]. Decanoyl-[acp] + NAD+ <=> trans-Dec-2-enoyl-[acp] + NADH + H+ (R04961, EC 1.3.1.9). Catalysed by enoyl-[acyl-carrier protein] reductase / trans-2-enoyl-CoA reductase (NAD+): CLM74_09070.
(17) Decanoyl-[acp] + Malonyl-[acyl-carrier protein] <=> 3-Oxododecanoyl-[acp]. Decanoyl-[acp] + Malonyl-[acyl-carrier protein] <=> 3-Oxododecanoyl-[acp] + CO2 + Acyl-carrier protein (R04963, EC 2.3.1.179, 2.3.1.41). Catalysed by 3-oxoacyl-[acyl-carrier-protein] synthase I: CLM74_02450, CLM74_20575; 3-oxoacyl-[acyl-carrier-protein] synthase II: fabF, CLM74_20560.
(18) 3-Oxododecanoyl-[acp] <=> (3R)-3-Hydroxydodecanoyl-[acyl-carrier protein]. (3R)-3-Hydroxydodecanoyl-[acyl-carrier protein] + NADP+ <=> 3-Oxododecanoyl-[acp] + NADPH + H+ (R04964, EC 1.1.1.100). Catalysed by 3-oxoacyl-[acyl-carrier protein] reductase: fabG, CLM74_05655, CLM74_11905, CLM74_16275, CLM74_16335, CLM74_20195, CLM74_20565.
(19) (3R)-3-Hydroxydodecanoyl-[acyl-carrier protein] <=> trans-Dodec-2-enoyl-[acp]. (3R)-3-Hydroxydodecanoyl-[acyl-carrier protein] <=> trans-Dodec-2-enoyl-[acp] + H2O (R04965, EC 4.2.1.59). Catalysed by 3-hydroxyacyl-[acyl-carrier protein] dehydratase / trans-2-decenoyl-[acyl-carrier protein] isomerase: CLM74_02455; 3-hydroxyacyl-[acyl-carrier-protein] dehydratase: fabZ.
(20) trans-Dodec-2-enoyl-[acp] <=> Dodecanoyl-[acyl-carrier protein]. Dodecanoyl-[acyl-carrier protein] + NAD+ <=> trans-Dodec-2-enoyl-[acp] + NADH + H+ (R04724, EC 1.3.1.9). Catalysed by enoyl-[acyl-carrier protein] reductase / trans-2-enoyl-CoA reductase (NAD+): CLM74_09070.
(21) Dodecanoyl-[acyl-carrier protein] + Malonyl-[acyl-carrier protein] <=> 3-Oxotetradecanoyl-[acp]. Dodecanoyl-[acyl-carrier protein] + Malonyl-[acyl-carrier protein] <=> 3-Oxotetradecanoyl-[acp] + CO2 + Acyl-carrier protein (R04726, EC 2.3.1.179, 2.3.1.41). Catalysed by 3-oxoacyl-[acyl-carrier-protein] synthase I: CLM74_02450, CLM74_20575; 3-oxoacyl-[acyl-carrier-protein] synthase II: fabF, CLM74_20560.
(22) 3-Oxotetradecanoyl-[acp] <=> (3R)-3-Hydroxytetradecanoyl-[acyl-carrier protein]. (3R)-3-Hydroxytetradecanoyl-[acyl-carrier protein] + NADP+ <=> 3-Oxotetradecanoyl-[acp] + NADPH + H+ (R04566, EC 1.1.1.100). Catalysed by 3-oxoacyl-[acyl-carrier protein] reductase: fabG, CLM74_05655, CLM74_11905, CLM74_16275, CLM74_16335, CLM74_20195, CLM74_20565.
(23) (3R)-3-Hydroxytetradecanoyl-[acyl-carrier protein] <=> trans-Tetradec-2-enoyl-[acp]. (3R)-3-Hydroxytetradecanoyl-[acyl-carrier protein] <=> trans-Tetradec-2-enoyl-[acp] + H2O (R04568, EC 4.2.1.59). Catalysed by 3-hydroxyacyl-[acyl-carrier protein] dehydratase / trans-2-decenoyl-[acyl-carrier protein] isomerase: CLM74_02455; 3-hydroxyacyl-[acyl-carrier-protein] dehydratase: fabZ.
(24) trans-Tetradec-2-enoyl-[acp] <=> Tetradecanoyl-[acp]. Tetradecanoyl-[acp] + NAD+ <=> trans-Tetradec-2-enoyl-[acp] + NADH + H+ (R04966, EC 1.3.1.9). Catalysed by enoyl-[acyl-carrier protein] reductase / trans-2-enoyl-CoA reductase (NAD+): CLM74_09070.
(25) Tetradecanoyl-[acp] + Malonyl-[acyl-carrier protein] <=> 3-Oxohexadecanoyl-[acp]. Tetradecanoyl-[acp] + Malonyl-[acyl-carrier protein] <=> 3-Oxohexadecanoyl-[acp] + CO2 + Acyl-carrier protein (R04968, EC 2.3.1.179, 2.3.1.41). Catalysed by 3-oxoacyl-[acyl-carrier-protein] synthase I: CLM74_02450, CLM74_20575; 3-oxoacyl-[acyl-carrier-protein] synthase II: fabF, CLM74_20560.
(26) 3-Oxohexadecanoyl-[acp] <=> (3R)-3-Hydroxypalmitoyl-[acyl-carrier protein]. (3R)-3-Hydroxypalmitoyl-[acyl-carrier protein] + NADP+ <=> 3-Oxohexadecanoyl-[acp] + NADPH + H+ (R04543, EC 1.1.1.100). Catalysed by 3-oxoacyl-[acyl-carrier protein] reductase: fabG, CLM74_05655, CLM74_11905, CLM74_16275, CLM74_16335, CLM74_20195, CLM74_20565.
(27) (3R)-3-Hydroxypalmitoyl-[acyl-carrier protein] <=> trans-Hexadec-2-enoyl-[acp]. (3R)-3-Hydroxypalmitoyl-[acyl-carrier protein] <=> trans-Hexadec-2-enoyl-[acp] + H2O (R04544, EC 4.2.1.59). Catalysed by 3-hydroxyacyl-[acyl-carrier protein] dehydratase / trans-2-decenoyl-[acyl-carrier protein] isomerase: CLM74_02455; 3-hydroxyacyl-[acyl-carrier-protein] dehydratase: fabZ.
(28) trans-Hexadec-2-enoyl-[acp] <=> Hexadecanoyl-[acp]. Hexadecanoyl-[acp] + NAD+ <=> trans-Hexadec-2-enoyl-[acp] + NADH + H+ (R04969, EC 1.3.1.9). Catalysed by enoyl-[acyl-carrier protein] reductase / trans-2-enoyl-CoA reductase (NAD+): CLM74_09070.

[beta-Oxidation (module M00087, complete in this genome)]
(1) Palmitoyl-CoA <=> trans-Hexadec-2-enoyl-CoA. Palmitoyl-CoA + FAD <=> trans-Hexadec-2-enoyl-CoA + FADH2 (R01279, EC 1.3.99.-). Catalysed by acyl-CoA dehydrogenase: fadE (CLM74_16250).
(2) trans-Hexadec-2-enoyl-CoA <=> (S)-3-Hydroxyhexadecanoyl-CoA. (S)-3-Hydroxyhexadecanoyl-CoA <=> trans-Hexadec-2-enoyl-CoA + H2O (R04738, EC 4.2.1.17). Catalysed by 3-hydroxyacyl-CoA dehydrogenase / enoyl-CoA hydratase / 3-hydroxybutyryl-CoA epimerase: CLM74_15825.
(3) (S)-3-Hydroxyhexadecanoyl-CoA <=> 3-Oxopalmitoyl-CoA. (S)-3-Hydroxyhexadecanoyl-CoA + NAD+ <=> 3-Oxopalmitoyl-CoA + NADH + H+ (R04737, EC 1.1.1.35). Catalysed by 3-hydroxyacyl-CoA dehydrogenase / enoyl-CoA hydratase / 3-hydroxybutyryl-CoA epimerase: CLM74_15825; 3-hydroxyacyl-CoA dehydrogenase: CLM74_09320.
(4) 3-Oxopalmitoyl-CoA <=> Tetradecanoyl-CoA + Acetyl-CoA. Tetradecanoyl-CoA + Acetyl-CoA <=> CoA + 3-Oxopalmitoyl-CoA (R03991, EC 2.3.1.16). Catalysed by acetyl-CoA acyltransferase: CLM74_09315.
(5) Tetradecanoyl-CoA <=> trans-Tetradec-2-enoyl-CoA. Tetradecanoyl-CoA + FAD <=> trans-Tetradec-2-enoyl-CoA + FADH2 (R03990, EC 1.3.99.-). Catalysed by acyl-CoA dehydrogenase: fadE.
(6) trans-Tetradec-2-enoyl-CoA <=> (S)-3-Hydroxytetradecanoyl-CoA. (S)-3-Hydroxytetradecanoyl-CoA <=> trans-Tetradec-2-enoyl-CoA + H2O (R04740, EC 4.2.1.17). Catalysed by 3-hydroxyacyl-CoA dehydrogenase / enoyl-CoA hydratase / 3-hydroxybutyryl-CoA epimerase: CLM74_15825.
(7) (S)-3-Hydroxytetradecanoyl-CoA <=> 3-Oxotetradecanoyl-CoA. (S)-3-Hydroxytetradecanoyl-CoA + NAD+ <=> 3-Oxotetradecanoyl-CoA + NADH (R04739, EC 1.1.1.35). Catalysed by 3-hydroxyacyl-CoA dehydrogenase / enoyl-CoA hydratase / 3-hydroxybutyryl-CoA epimerase: CLM74_15825; 3-hydroxyacyl-CoA dehydrogenase: CLM74_09320.
(8) 3-Oxotetradecanoyl-CoA <=> Lauroyl-CoA + Acetyl-CoA. Lauroyl-CoA + Acetyl-CoA <=> CoA + 3-Oxotetradecanoyl-CoA (R03858, EC 2.3.1.16). Catalysed by acetyl-CoA acyltransferase: CLM74_09315.
(9) Lauroyl-CoA <=> 2-trans-Dodecenoyl-CoA. Lauroyl-CoA + FAD <=> 2-trans-Dodecenoyl-CoA + FADH2 (R03857, EC 1.3.99.-). Catalysed by acyl-CoA dehydrogenase: fadE.
(10) 2-trans-Dodecenoyl-CoA <=> (S)-3-Hydroxydodecanoyl-CoA. (S)-3-Hydroxydodecanoyl-CoA <=> 2-trans-Dodecenoyl-CoA + H2O (R04170, EC 4.2.1.17). Catalysed by 3-hydroxyacyl-CoA dehydrogenase / enoyl-CoA hydratase / 3-hydroxybutyryl-CoA epimerase: CLM74_15825.
(11) (S)-3-Hydroxydodecanoyl-CoA <=> 3-Oxododecanoyl-CoA. (S)-3-Hydroxydodecanoyl-CoA + NAD+ <=> 3-Oxododecanoyl-CoA + NADH + H+ (R04741, EC 1.1.1.35). Catalysed by 3-hydroxyacyl-CoA dehydrogenase / enoyl-CoA hydratase / 3-hydroxybutyryl-CoA epimerase: CLM74_15825; 3-hydroxyacyl-CoA dehydrogenase: CLM74_09320.
(12) 3-Oxododecanoyl-CoA <=> Decanoyl-CoA + Acetyl-CoA. Decanoyl-CoA + Acetyl-CoA <=> CoA + 3-Oxododecanoyl-CoA (R04742, EC 2.3.1.16). Catalysed by acetyl-CoA acyltransferase: CLM74_09315.
(13) Decanoyl-CoA <=> trans-Dec-2-enoyl-CoA. Decanoyl-CoA + FAD <=> trans-Dec-2-enoyl-CoA + FADH2 (R04754, EC 1.3.99.-). Catalysed by acyl-CoA dehydrogenase: fadE.
(14) trans-Dec-2-enoyl-CoA <=> (S)-Hydroxydecanoyl-CoA. (S)-Hydroxydecanoyl-CoA <=> trans-Dec-2-enoyl-CoA + H2O (R04744, EC 4.2.1.17). Catalysed by 3-hydroxyacyl-CoA dehydrogenase / enoyl-CoA hydratase / 3-hydroxybutyryl-CoA epimerase: CLM74_15825.
(15) (S)-Hydroxydecanoyl-CoA <=> 3-Oxodecanoyl-CoA. (S)-Hydroxydecanoyl-CoA + NAD+ <=> 3-Oxodecanoyl-CoA + NADH + H+ (R04743, EC 1.1.1.35). Catalysed by 3-hydroxyacyl-CoA dehydrogenase: CLM74_09320.
(16) 3-Oxodecanoyl-CoA <=> Octanoyl-CoA + Acetyl-CoA. Octanoyl-CoA + Acetyl-CoA <=> CoA + 3-Oxodecanoyl-CoA (R03778, EC 2.3.1.16). Catalysed by acetyl-CoA acyltransferase: CLM74_09315.
(17) Octanoyl-CoA <=> trans-Oct-2-enoyl-CoA. Octanoyl-CoA + FAD <=> trans-Oct-2-enoyl-CoA + FADH2 (R03777, EC 1.3.99.-). Catalysed by acyl-CoA dehydrogenase: fadE.
(18) trans-Oct-2-enoyl-CoA <=> (S)-3-Hydroxyoctanoyl-CoA. (S)-3-Hydroxyoctanoyl-CoA <=> trans-Oct-2-enoyl-CoA + H2O (R04746, EC 4.2.1.17). Catalysed by 3-hydroxyacyl-CoA dehydrogenase / enoyl-CoA hydratase / 3-hydroxybutyryl-CoA epimerase: CLM74_15825.
(19) (S)-3-Hydroxyoctanoyl-CoA <=> 3-Oxooctanoyl-CoA. (S)-3-Hydroxyoctanoyl-CoA + NAD+ <=> 3-Oxooctanoyl-CoA + NADH + H+ (R04745, EC 1.1.1.35). Catalysed by 3-hydroxyacyl-CoA dehydrogenase / enoyl-CoA hydratase / 3-hydroxybutyryl-CoA epimerase: CLM74_15825; 3-hydroxyacyl-CoA dehydrogenase: CLM74_09320.
(20) 3-Oxooctanoyl-CoA <=> Hexanoyl-CoA + Acetyl-CoA. Hexanoyl-CoA + Acetyl-CoA <=> CoA + 3-Oxooctanoyl-CoA (R04747, EC 2.3.1.16). Catalysed by acetyl-CoA acyltransferase: CLM74_09315.
(21) Hexanoyl-CoA <=> trans-Hex-2-enoyl-CoA. Hexanoyl-CoA + FAD <=> trans-Hex-2-enoyl-CoA + FADH2 (R04751, EC 1.3.99.-). Catalysed by acyl-CoA dehydrogenase: fadE.
(22) trans-Hex-2-enoyl-CoA <=> (S)-Hydroxyhexanoyl-CoA. (S)-Hydroxyhexanoyl-CoA <=> trans-Hex-2-enoyl-CoA + H2O (R04749, EC 4.2.1.17). Catalysed by 3-hydroxyacyl-CoA dehydrogenase / enoyl-CoA hydratase / 3-hydroxybutyryl-CoA epimerase: CLM74_15825.
(23) (S)-Hydroxyhexanoyl-CoA <=> 3-Oxohexanoyl-CoA. (S)-Hydroxyhexanoyl-CoA + NAD+ <=> 3-Oxohexanoyl-CoA + NADH + H+ (R04748, EC 1.1.1.35). Catalysed by 3-hydroxyacyl-CoA dehydrogenase / enoyl-CoA hydratase / 3-hydroxybutyryl-CoA epimerase: CLM74_15825; 3-hydroxyacyl-CoA dehydrogenase: CLM74_09320.
(24) 3-Oxohexanoyl-CoA <=> Butanoyl-CoA + Acetyl-CoA. Acetyl-CoA + Butanoyl-CoA <=> CoA + 3-Oxohexanoyl-CoA (R01177, EC 2.3.1.16, 2.3.1.9). Catalysed by acetyl-CoA C-acetyltransferase: CLM74_00680, CLM74_15685; acetyl-CoA acyltransferase: CLM74_09315.
(25) Butanoyl-CoA <=> Crotonoyl-CoA. Butanoyl-CoA + FAD <=> FADH2 + Crotonoyl-CoA (R01175, EC 1.3.99.-). Catalysed by acyl-CoA dehydrogenase: fadE.
(26) Crotonoyl-CoA <=> (S)-3-Hydroxybutanoyl-CoA. (S)-3-Hydroxybutanoyl-CoA <=> Crotonoyl-CoA + H2O (R03026, EC 4.2.1.150, 4.2.1.17). Catalysed by short-chain-enoyl-CoA hydratase: CLM74_07500; 3-hydroxyacyl-CoA dehydrogenase / enoyl-CoA hydratase / 3-hydroxybutyryl-CoA epimerase: CLM74_15825.
(27) (S)-3-Hydroxybutanoyl-CoA <=> Acetoacetyl-CoA. (S)-3-Hydroxybutanoyl-CoA + NAD+ <=> Acetoacetyl-CoA + NADH + H+ (R01975, EC 1.1.1.35). Catalysed by 3-hydroxyacyl-CoA dehydrogenase / enoyl-CoA hydratase / 3-hydroxybutyryl-CoA epimerase: CLM74_15825; 3-hydroxyacyl-CoA dehydrogenase: CLM74_09320.
(28) Acetoacetyl-CoA <=> Acetyl-CoA. 2 Acetyl-CoA <=> CoA + Acetoacetyl-CoA (R00238, EC 2.3.1.16, 2.3.1.9). Catalysed by acetyl-CoA C-acetyltransferase: CLM74_00680, CLM74_15685; acetyl-CoA acyltransferase: CLM74_09315.

[Citrate cycle (TCA cycle, Krebs cycle) (module M00009, complete in this genome)]
(1) Acetyl-CoA + Oxaloacetate <=> Citrate. Citrate + CoA <=> Acetyl-CoA + H2O + Oxaloacetate (R00351, EC 2.3.3.1, 2.3.3.5). Catalysed by citrate synthase: gltA (CLM74_17195); 2-methylcitrate synthase: CLM74_16070.
(2) Citrate <=> Isocitrate. Citrate <=> cis-Aconitate + H2O (R01325, EC 4.2.1.3). Catalysed by aconitate hydratase: acnA (CLM74_10280); aconitate hydratase 2 / 2-methylisocitrate dehydratase: acnB (CLM74_10300). Then: Isocitrate <=> cis-Aconitate + H2O (R01900, EC 4.2.1.3). Catalysed by aconitate hydratase: acnA; aconitate hydratase 2 / 2-methylisocitrate dehydratase: acnB. Alternatively: Citrate <=> Isocitrate (R01324, EC 4.2.1.3). Catalysed by aconitate hydratase: acnA; aconitate hydratase 2 / 2-methylisocitrate dehydratase: acnB.
(3) Isocitrate <=> 2-Oxoglutarate. Isocitrate + NADP+ <=> Oxalosuccinate + NADPH + H+ (R01899, EC 1.1.1.42). Catalysed by isocitrate dehydrogenase: CLM74_19310. Then: Oxalosuccinate <=> 2-Oxoglutarate + CO2 (R00268, EC 1.1.1.42). Catalysed by isocitrate dehydrogenase: CLM74_19310. Alternatively: Isocitrate + NADP+ <=> 2-Oxoglutarate + CO2 + NADPH + H+ (R00267, EC 1.1.1.42). Catalysed by isocitrate dehydrogenase: CLM74_19310. Alternatively: Isocitrate + NAD+ <=> 2-Oxoglutarate + CO2 + NADH + H+ (R00709, EC 1.1.1.41). Catalysed by isocitrate dehydrogenase (NAD+): CLM74_04420.
(4) 2-Oxoglutarate + Enzyme N6-(lipoyl)lysine => [Dihydrolipoyllysine-residue succinyltransferase] S-succinyldihydrolipoyllysine. 2-Oxoglutarate + Thiamin diphosphate <=> 3-Carboxy-1-hydroxypropyl-ThPP + CO2 (R00621, EC 1.2.4.2). Catalysed by 2-oxoglutarate dehydrogenase E1 component: CLM74_13970. Then: 3-Carboxy-1-hydroxypropyl-ThPP + Enzyme N6-(lipoyl)lysine <=> [Dihydrolipoyllysine-residue succinyltransferase] S-succinyldihydrolipoyllysine + Thiamin diphosphate (R03316, EC 1.2.4.2). Catalysed by 2-oxoglutarate dehydrogenase E1 component: CLM74_13970. Alternatively: 2-Oxoglutarate + Enzyme N6-(lipoyl)lysine <=> [Dihydrolipoyllysine-residue succinyltransferase] S-succinyldihydrolipoyllysine + CO2 (R01700, EC 1.2.4.2). Catalysed by 2-oxoglutarate dehydrogenase E1 component: CLM74_13970.
(5) [Dihydrolipoyllysine-residue succinyltransferase] S-succinyldihydrolipoyllysine => Succinyl-CoA + Enzyme N6-(dihydrolipoyl)lysine. Succinyl-CoA + Enzyme N6-(dihydrolipoyl)lysine <=> CoA + [Dihydrolipoyllysine-residue succinyltransferase] S-succinyldihydrolipoyllysine (R02570, EC 2.3.1.61). Catalysed by 2-oxoglutarate dehydrogenase E2 component (dihydrolipoamide succinyltransferase): sucB (CLM74_13975).
(6) Enzyme N6-(dihydrolipoyl)lysine <=> Enzyme N6-(lipoyl)lysine. Enzyme N6-(dihydrolipoyl)lysine + NAD+ <=> Enzyme N6-(lipoyl)lysine + NADH + H+ (R07618, EC 1.8.1.4). Catalysed by dihydrolipoyl dehydrogenase: lpdA (CLM74_13980), lpdA (CLM74_18485).
(7) Succinyl-CoA <=> Succinate. ATP + Succinate + CoA <=> ADP + Orthophosphate + Succinyl-CoA (R00405, EC 6.2.1.5). Catalysed by succinyl-CoA synthetase alpha subunit: CLM74_16790; succinyl-CoA synthetase beta subunit: CLM74_16795. Alternatively: Succinyl-CoA + Acetate <=> Acetyl-CoA + Succinate (R10343, EC 2.8.3.18). Catalysed by succinyl-CoA:acetate CoA-transferase: CLM74_01940.
(8) Succinate <=> Fumarate. Quinone + Succinate <=> Hydroquinone + Fumarate (R02164, EC 1.3.5.1). Catalysed by succinate dehydrogenase flavoprotein subunit: CLM74_08675; succinate dehydrogenase iron-sulfur subunit: CLM74_08680; succinate dehydrogenase cytochrome b subunit: sdhC (CLM74_08665); succinate dehydrogenase membrane anchor subunit: sdhD (CLM74_08670).
(9) Fumarate <=> (S)-Malate. (S)-Malate <=> Fumarate + H2O (R01082, EC 4.2.1.2). Catalysed by fumarate hydratase, class I: CLM74_14095; fumarate hydratase, class II: aspA (CLM74_13950).
(10) (S)-Malate <=> Oxaloacetate. (S)-Malate + NAD+ <=> Oxaloacetate + NADH + H+ (R00342, EC 1.1.1.37). Catalysed by malate dehydrogenase: CLM74_04235. Alternatively: (S)-Malate + Quinone <=> Oxaloacetate + Hydroquinone (R00361, EC 1.1.5.4). Catalysed by malate dehydrogenase (quinone): mqo (CLM74_05770).

[Tetrahydrofolate biosynthesis, GTP => THF (module M00126, complete in this genome)]
(1) GTP <=> Formamidopyrimidine nucleoside triphosphate. GTP + H2O <=> Formamidopyrimidine nucleoside triphosphate (R00428, EC 3.5.4.16). Catalysed by GTP cyclohydrolase IA: folE (CLM74_21095).
(2) Formamidopyrimidine nucleoside triphosphate <=> 2,5-Diaminopyrimidine nucleoside triphosphate. Formamidopyrimidine nucleoside triphosphate + H2O <=> 2,5-Diaminopyrimidine nucleoside triphosphate + Formate (R05046, EC 3.5.4.16). Catalysed by GTP cyclohydrolase IA: folE.
(3) 2,5-Diaminopyrimidine nucleoside triphosphate <=> 2,5-Diamino-6-(5'-triphosphoryl-3',4'-trihydroxy-2'-oxopentyl)-amino-4-oxopyrimidine (R05048, EC 3.5.4.16). Catalysed by GTP cyclohydrolase IA: folE.
(4) 2,5-Diamino-6-(5'-triphosphoryl-3',4'-trihydroxy-2'-oxopentyl)-amino-4-oxopyrimidine <=> 7,8-Dihydroneopterin 3'-triphosphate. 7,8-Dihydroneopterin 3'-triphosphate + H2O <=> 2,5-Diamino-6-(5'-triphosphoryl-3',4'-trihydroxy-2'-oxopentyl)-amino-4-oxopyrimidine (R04639, EC 3.5.4.16). Catalysed by GTP cyclohydrolase IA: folE.
(5) 7,8-Dihydroneopterin 3'-triphosphate <=> Dihydroneopterin phosphate. Reaction R04638. No gene is listed for this step.
(6) Dihydroneopterin phosphate <=> 7,8-Dihydroneopterin. Reaction R04621. No gene is listed for this step.
  Alternative to steps 5-6: 7,8-Dihydroneopterin 3'-triphosphate <=> 7,8-Dihydroneopterin. 7,8-Dihydroneopterin 3'-triphosphate + 3 H2O <=> 7,8-Dihydroneopterin + 3 Orthophosphate (R04620, EC 3.1.3.1). Catalysed by alkaline phosphatase: CLM74_15355; alkaline phosphatase D: CLM74_08430.
(7) 7,8-Dihydroneopterin <=> 6-(Hydroxymethyl)-7,8-dihydropterin. 7,8-Dihydroneopterin <=> Glycolaldehyde + 6-(Hydroxymethyl)-7,8-dihydropterin (R03504, EC 4.1.2.25). Catalysed by 7,8-dihydroneopterin aldolase/epimerase/oxygenase: folB (CLM74_01835).
(8) 6-(Hydroxymethyl)-7,8-dihydropterin <=> 6-Hydroxymethyl-7,8-dihydropterin diphosphate. ATP + 6-(Hydroxymethyl)-7,8-dihydropterin <=> AMP + 6-Hydroxymethyl-7,8-dihydropterin diphosphate (R03503, EC 2.7.6.3). Catalysed by 2-amino-4-hydroxy-6-hydroxymethyldihydropteridine diphosphokinase: folK (CLM74_08565), folK (CLM74_18045).
(9) From the product of step 7: 6-(Hydroxymethyl)-7,8-dihydropterin <=> Dihydropteroate. 6-(Hydroxymethyl)-7,8-dihydropterin + 4-Aminobenzoate <=> Dihydropteroate + H2O (R03066, EC 2.5.1.15). Catalysed by dihydropteroate synthase: folP (CLM74_08340).
(10) From the product of step 8: 6-Hydroxymethyl-7,8-dihydropterin diphosphate <=> Dihydropteroate. 6-Hydroxymethyl-7,8-dihydropterin diphosphate + 4-Aminobenzoate <=> Diphosphate + Dihydropteroate (R03067, EC 2.5.1.15). Catalysed by dihydropteroate synthase: folP.
(11) Dihydropteroate <=> Dihydrofolate. ATP + Dihydropteroate + L-Glutamate <=> ADP + Orthophosphate + Dihydrofolate (R02237, EC 6.3.2.12, 6.3.2.17). Catalysed by dihydrofolate synthase / folylpolyglutamate synthase: CLM74_04330.
(12) Dihydrofolate <=> Tetrahydrofolate. Tetrahydrofolate + NAD+ <=> Dihydrofolate + NADH + H+ (R00936, EC 1.5.1.3). Catalysed by dihydrofolate reductase: CLM74_03620. Alternatively: Tetrahydrofolate + NADP+ <=> Dihydrofolate + NADPH + H+ (R00939, EC 1.5.1.3). Catalysed by dihydrofolate reductase: CLM74_03620.

[De novo purine biosynthesis, PRPP + glutamine => IMP (module M00048, complete in this genome)]
(1) 5-Phospho-alpha-D-ribose 1-diphosphate + L-Glutamine <=> 5-Phosphoribosylamine. 5-Phosphoribosylamine + Diphosphate + L-Glutamate <=> L-Glutamine + 5-Phospho-alpha-D-ribose 1-diphosphate + H2O (R01072, EC 2.4.2.14). Catalysed by amidophosphoribosyltransferase: CLM74_04345.
(2) 5-Phosphoribosylamine <=> 5'-Phosphoribosylglycinamide. ATP + 5-Phosphoribosylamine + Glycine <=> ADP + Orthophosphate + 5'-Phosphoribosylglycinamide (R04144, EC 6.3.4.13). Catalysed by phosphoribosylamine---glycine ligase: CLM74_19210.
(3) 5'-Phosphoribosylglycinamide <=> 5'-Phosphoribosyl-N-formylglycinamide. 10-Formyltetrahydrofolate + 5'-Phosphoribosylglycinamide <=> Tetrahydrofolate + 5'-Phosphoribosyl-N-formylglycinamide (R04325, EC 2.1.2.2). Catalysed by phosphoribosylglycinamide formyltransferase 1: CLM74_05180. Alternatively: Formate + ATP + 5'-Phosphoribosylglycinamide <=> ADP + Orthophosphate + 5'-Phosphoribosyl-N-formylglycinamide (R06974, EC 6.3.1.21). Catalysed by phosphoribosylglycinamide formyltransferase 2: CLM74_05910.
(4) 5'-Phosphoribosyl-N-formylglycinamide <=> 2-(Formamido)-N1-(5'-phosphoribosyl)acetamidine. ATP + 5'-Phosphoribosyl-N-formylglycinamide + L-Glutamine + H2O <=> ADP + Orthophosphate + 2-(Formamido)-N1-(5'-phosphoribosyl)acetamidine + L-Glutamate (R04463, EC 6.3.5.3). Catalysed by phosphoribosylformylglycinamidine synthase: CLM74_02965.
(5) 2-(Formamido)-N1-(5'-phosphoribosyl)acetamidine <=> Aminoimidazole ribotide. ATP + 2-(Formamido)-N1-(5'-phosphoribosyl)acetamidine <=> ADP + Orthophosphate + Aminoimidazole ribotide (R04208, EC 6.3.3.1). Catalysed by phosphoribosylformylglycinamidine cyclo-ligase: CLM74_05200.
(6) Aminoimidazole ribotide <=> 5-Carboxyamino-1-(5-phospho-D-ribosyl)imidazole. ATP + Aminoimidazole ribotide + HCO3- <=> ADP + Orthophosphate + 5-Carboxyamino-1-(5-phospho-D-ribosyl)imidazole (R07404, EC 6.3.4.18). Catalysed by 5-(carboxyamino)imidazole ribonucleotide synthase: CLM74_07780.
(7) 5-Carboxyamino-1-(5-phospho-D-ribosyl)imidazole <=> 1-(5-Phospho-D-ribosyl)-5-amino-4-imidazolecarboxylate (R07405, EC 5.4.99.18). Catalysed by 5-(carboxyamino)imidazole ribonucleotide mutase: purE (CLM74_07775).
(8) 1-(5-Phospho-D-ribosyl)-5-amino-4-imidazolecarboxylate <=> 1-(5'-Phosphoribosyl)-5-amino-4-(N-succinocarboxamide)-imidazole. ATP + 1-(5-Phospho-D-ribosyl)-5-amino-4-imidazolecarboxylate + L-Aspartate <=> ADP + Orthophosphate + 1-(5'-Phosphoribosyl)-5-amino-4-(N-succinocarboxamide)-imidazole (R04591, EC 6.3.2.6). Catalysed by phosphoribosylaminoimidazole-succinocarboxamide synthase: CLM74_19555.
(9) 1-(5'-Phosphoribosyl)-5-amino-4-(N-succinocarboxamide)-imidazole <=> 1-(5'-Phosphoribosyl)-5-amino-4-imidazolecarboxamide. 1-(5'-Phosphoribosyl)-5-amino-4-(N-succinocarboxamide)-imidazole <=> Fumarate + 1-(5'-Phosphoribosyl)-5-amino-4-imidazolecarboxamide (R04559, EC 4.3.2.2). Catalysed by adenylosuccinate lyase: CLM74_13955.
(10) 1-(5'-Phosphoribosyl)-5-amino-4-imidazolecarboxamide <=> 1-(5'-Phosphoribosyl)-5-formamido-4-imidazolecarboxamide. 10-Formyltetrahydrofolate + 1-(5'-Phosphoribosyl)-5-amino-4-imidazolecarboxamide <=> Tetrahydrofolate + 1-(5'-Phosphoribosyl)-5-formamido-4-imidazolecarboxamide (R04560, EC 2.1.2.3). Catalysed by phosphoribosylaminoimidazolecarboxamide formyltransferase / IMP cyclohydrolase: purH (CLM74_19200).
(11) 1-(5'-Phosphoribosyl)-5-formamido-4-imidazolecarboxamide <=> IMP. IMP + H2O <=> 1-(5'-Phosphoribosyl)-5-formamido-4-imidazolecarboxamide (R01127, EC 3.5.4.10). Catalysed by phosphoribosylaminoimidazolecarboxamide formyltransferase / IMP cyclohydrolase: purH.

[Pentose phosphate pathway (Pentose phosphate cycle) (module M00004, complete in this genome)]
(1) beta-D-Glucose 6-phosphate <=> D-Glucono-1,5-lactone 6-phosphate. beta-D-Glucose 6-phosphate + NADP+ <=> D-Glucono-1,5-lactone 6-phosphate + NADPH + H+ (R02736, EC 1.1.1.363, 1.1.1.49). Catalysed by glucose-6-phosphate 1-dehydrogenase: zwf (CLM74_08645). Alternatively: beta-D-Glucose 6-phosphate + NAD+ <=> D-Glucono-1,5-lactone 6-phosphate + NADH + H+ (R10907, EC 1.1.1.363). Catalysed by glucose-6-phosphate 1-dehydrogenase: zwf.
(2) D-Glucono-1,5-lactone 6-phosphate <=> 6-Phospho-D-gluconate. D-Glucono-1,5-lactone 6-phosphate + H2O <=> 6-Phospho-D-gluconate (R02035, EC 3.1.1.31). Catalysed by 6-phosphogluconolactonase: pgl (CLM74_08635).
(3) 6-Phospho-D-gluconate <=> D-Ribulose 5-phosphate. 6-Phospho-D-gluconate + NADP+ <=> D-Ribulose 5-phosphate + CO2 + NADPH + H+ (R01528, EC 1.1.1.44). Catalysed by 6-phosphogluconate dehydrogenase: gnd (CLM74_18080). Alternatively: 6-Phospho-D-gluconate + NAD+ <=> D-Ribulose 5-phosphate + CO2 + NADH + H+ (R10221, EC 1.1.1.343). Catalysed by 6-phosphogluconate dehydrogenase: gnd.
